AGORA 1.03 Aeromonas hydrophila subsp. hydrophila ATCC 7966: Glutamate metabolism
Organism: Aeromonas hydrophila subsp. hydrophila ATCC 7966
11 reactions and 14 genes.

reaction | equation | compartment | EC | gene rule | PMID
glutamate racemase | D-Glutamate <=> L-glutamate(1-) | cytosol | 5.1.1.3 | 380703.5.peg.69 | -
4-aminobutyrate transaminase | 4-Aminobutanoate + 2-Oxoglutarate <=> L-glutamate(1-) + Succinic semialdehyde | cytosol | - | g.26547.CDS.2399 | -
Glutamine Synthetase | ATP + L-glutamate(1-) + Ammonium => ADP + L-glutamine + H+ + phosphate | cytosol | 6.3.1.2 | 380703.5.peg.255 | -
glutaminase | L-glutamine + H2O => L-glutamate(1-) + Ammonium | cytosol | 1.4.1.13, 1.4.7.1, 3.5.1.2 | 380703.5.peg.3313 | -
Glutamate Decarboxylase | L-glutamate(1-) + H+ => 4-Aminobutanoate + CO2 | cytosol | 4.1.1.15 | g.26547.CDS.2888 or g.26547.CDS.3764 | -
glutamate dehydrogenase (NAD) | L-glutamate(1-) + H2O + NAD+ => 2-Oxoglutarate + H+ + NADH + Ammonium | cytosol | 1.4.1.2, 1.4.1.3, 1.4.1.4 | 380703.5.peg.2181 | -
glutamate dehydrogenase (NADP) | L-glutamate(1-) + H2O + NADP+ <=> 2-Oxoglutarate + H+ + NADPH + Ammonium | cytosol | 1.4.1.13, 1.4.1.3, 1.4.1.4 | 380703.5.peg.1562 | -
L-Glutamate:NADP+ oxidoreductase (transaminating) | 2 L-glutamate(1-) + NADP+ <=> 2-Oxoglutarate + L-glutamine + H+ + NADPH | cytosol | - | g.26547.CDS.2761 and (g.26547.CDS.209 or g.26547.CDS.2784) | -
glutamate synthase (NADPH) | 2-Oxoglutarate + L-glutamine + H+ + NADPH => 2 L-glutamate(1-) + NADP+ | cytosol | 1.4.1.13 | 380703.5.peg.2584 or 380703.5.peg.2585 | -
1-pyrroline-5-carboxylate dehydrogenase | 1-Pyrroline-5-carboxylate + 2 H2O + NAD+ => L-glutamate(1-) + H+ + NADH | cytosol | 1.2.1.88, 1.5.1.12 | g.26547.CDS.743 | -
1-pyrroline-5-carboxylate dehydrogenase | L-Glutamate 5-semialdehyde + H2O + NAD+ => L-glutamate(1-) + 2 H+ + NADH | cytosol | 1.2.1.88, 1.5.1.12 | g.26547.CDS.743 | -